gapfilled_cpd00016_c0 (C-CoMP-STC/GEM-mit1002): Starch and sucrose metabolism
Organism: an organism or community that the file does not name
9 reactions and 7 genes.
The model file names no subsystems; reactions are grouped by the subsystem or pathway that their identifiers have in BiGG, VMH, KEGG or MetaCyc, so a group may be only a fragment of its pathway.

1. maltose glucohydrolase, EC 3.2.1.20
   H2O + Maltose => 2 D-Glucose  (cytosol)
   Genes: 2796

2. Amylomaltase (maltotetraose), EC 2.4.1.25, 2.4.1.8, 3.2.1.20
   Maltose + Maltotetraose <=> D-Glucose + Maltopentaose  (cytosol)
   Genes: 2317

3. Maltose:phosphate 1-beta-D-glucosyltransferase, EC 2.4.1.8
   Phosphate + Maltose <=> D-Glucose + beta-D-Glucose 1-phosphate  (cytosol)
   Genes: 1473

4. Amylomaltase (maltopentaose), EC 2.4.1.25, 2.4.1.8, 3.2.1.20
   Maltose + Maltopentaose <=> D-Glucose + Maltohexaose  (cytosol)
   Genes: 2317

5. Amylomaltase (maltotriose), EC 2.4.1.25, 2.4.1.8, 3.2.1.20
   Maltose + Amylotriose <=> D-Glucose + Maltotetraose  (cytosol)
   Genes: 2317

6. alpha,alpha-Trehalose glucohydrolase, EC 3.2.1.28
   H2O + TRHL <=> 2 D-Glucose  (cytosol)
   Genes: 340

7. beta-D-Glucose 1-phosphate 1,6-phosphomutase, EC 5.4.2.6
   beta-D-Glucose 1-phosphate <=> beta-D-Glucose 6-phosphate  (cytosol)

8. sucrose:phosphate alpha-D-glucosyltransferase, EC 2.4.1.7
   Phosphate + Sucrose <=> D-Fructose + Glucose-1-phosphate  (cytosol)
   Genes: 2422

9. ATP:alpha-D-glucose-1-phosphate adenylyltransferase, EC 2.7.7.27
   ATP + Glucose-1-phosphate => PPi + ADPglucose  (cytosol)
   Genes: 1597 or 968